AGORA 1.03 Clostridium leptum DSM 753: Pyruvate metabolism
Organism: Clostridium leptum DSM 753
15 reactions and 26 genes.

reaction | equation | compartment | EC | gene rule | PMID
acetaldehyde dehydrogenase (acetylating) | acetaldehyde + CoA + NAD+ <-> Acetyl-CoA + H+ + NADH | cytosol | 1.2.1.10 | 428125.8.peg.1890 or 428125.8.peg.2284 | -
Acetyl-CoA:carbon-dioxide ligase (ADP-forming) | Acetyl-CoA + Carboxybiotin-carboxyl-carrier protein -> Holocarboxylase (biotin covalent bound to Lys residue of apoC) + Malonyl-CoA | cytosol | - | (428125.8.peg.2110 and 428125.8.peg.2111) or 428125.8.peg.352 | -
Pyruvate-flavodoxin oxidoreductase (EC 1.2.7.-) | Acetyl-CoA + CO2 + Reduced ferredoxin <-> CoA + Oxidized ferredoxin + H+ + pyruvate | cytosol | - | 428125.8.peg.1909 | -
L-Lactate dehydrogenase, reversible | 2 Ferricytochrome c + (S)-lactate <-> 2 Ferrocytochrome C + 2 H+ + pyruvate | cytosol | - | 428125.8.peg.2235 | -
pyruvate formate lyase | CoA + pyruvate -> Acetyl-CoA + Formate | cytosol | 2.3.1.54 | (428125.8.peg.1815 and 428125.8.peg.1816 and 428125.8.peg.2256 and 428125.8.peg.2257) or (428125.8.peg.2168 and 428125.8.peg.2169) or 428125.8.peg.384 | -
phosphotransacetylase | Acetyl-CoA + phosphate <-> Acetyl phosphate + CoA | cytosol | 2.3.1.8 | - | -
acetate kinase | acetate + ATP <-> Acetyl phosphate + ADP | cytosol | 2.7.2.1, 2.7.2.15 | 428125.8.peg.2601 | -
alcohol dehydrogenase (glycerol) | D-Glyceraldehyde + H+ + NADH <-> Glycerol + NAD+ | cytosol | 1.1.1.21, 1.1.1.72 | 428125.8.peg.1295 or 428125.8.peg.1890 or 428125.8.peg.207 or 428125.8.peg.2284 or 428125.8.peg.2642 or 428125.8.peg.543 or 428125.8.peg.607 | -
alcohol dehydrogenase (butanol) | butanol + NAD+ <-> Butanal + H+ + NADH | cytosol | 1.1.1, 1.1.1.- | 428125.8.peg.1334 or 428125.8.peg.864 | -
Dihydroxyacetone phosphotransferase | glycerone + Phosphoenolpyruvate -> Dihydroxyacetone phosphate + pyruvate | cytosol | 2.7.1.121 | 428125.8.peg.481 | -
Methylglyoxal Synthase | Dihydroxyacetone phosphate -> methylglyoxal + phosphate | cytosol | 4.2.3.3 | 428125.8.peg.980 | -
Hydroxyacylglutathione Hydrolase | H2O + (R)-S-lactoylglutathionate(1-) -> Reduced glutathione + H+ + (R)-lactate | cytosol | 3.1.2.6 | 428125.8.peg.2407 | -
L-Lactate dehydrogenase (ubiquinone) | (S)-lactate + Ubiquinone-8 -> pyruvate + Ubiquinol-8 | cytosol | 1.1.2.3 | 428125.8.peg.2235 | -
L-Lactate dehydrogenase (menaquinone) | (S)-lactate + Menaquinone 8 -> Menaquinol 8 + pyruvate | cytosol | 1.1.2.3 | 428125.8.peg.2235 | -
Malic Enzyme (NADP) | (S)-malate(2-) + NADP+ -> CO2 + NADPH + pyruvate | cytosol | 1.1.1.40 | 428125.8.peg.2179 | -